A KEGG organism pathway
Organism: Anoxybacillus gonensis (Prokaryotes > Bacteria > Bacilli > Anoxybacillus)
Derived from the reference map by orthology, which does not show that the pathway is active here.
Only part of this genome's gene assignments is listed here. (part 2 of 7)

## Reaction sequence 8
2) 4-Phospho-L-aspartate <=> L-Aspartate 4-semialdehyde. L-Aspartate 4-semialdehyde + Orthophosphate + NADP+ <=> 4-Phospho-L-aspartate + NADPH + H+ (R02291, EC 1.2.1.11). Catalysed by aspartate-semialdehyde dehydrogenase: AFK25_05950.
3) L-Aspartate 4-semialdehyde <=> (2S,4S)-4-Hydroxy-2,3,4,5-tetrahydrodipicolinate. L-Aspartate 4-semialdehyde + Pyruvate <=> (2S,4S)-4-Hydroxy-2,3,4,5-tetrahydrodipicolinate + H2O (R10147, EC 4.3.3.7). Catalysed by 4-hydroxy-tetrahydrodipicolinate synthase: AFK25_05960.
4) (2S,4S)-4-Hydroxy-2,3,4,5-tetrahydrodipicolinate <=> 2,3,4,5-Tetrahydrodipicolinate. 2,3,4,5-Tetrahydrodipicolinate + NAD+ + H2O <=> (2S,4S)-4-Hydroxy-2,3,4,5-tetrahydrodipicolinate + NADH + H+ (R04198, EC 1.17.1.8). Catalysed by 4-hydroxy-tetrahydrodipicolinate reductase: AFK25_08810. Alternatively: 2,3,4,5-Tetrahydrodipicolinate + NADP+ + H2O <=> (2S,4S)-4-Hydroxy-2,3,4,5-tetrahydrodipicolinate + NADPH + H+ (R04199, EC 1.17.1.8). Catalysed by 4-hydroxy-tetrahydrodipicolinate reductase: AFK25_08810.
5) 2,3,4,5-Tetrahydrodipicolinate <=> N-Acetyl-L-2-amino-6-oxopimelate. 2,3,4,5-Tetrahydrodipicolinate + Acetyl-CoA + H2O <=> N-Acetyl-L-2-amino-6-oxopimelate + CoA (R04364, EC 2.3.1.89). Catalysed by tetrahydrodipicolinate N-acetyltransferase: AFK25_04820.
6) N-Acetyl-L-2-amino-6-oxopimelate <=> N6-Acetyl-LL-2,6-diaminoheptanedioate. N6-Acetyl-LL-2,6-diaminoheptanedioate + 2-Oxoglutarate <=> N-Acetyl-L-2-amino-6-oxopimelate + L-Glutamate (R04467, EC 2.6.1.-). Catalysed by aminotransferase: AFK25_04680.
7) N6-Acetyl-LL-2,6-diaminoheptanedioate <=> LL-2,6-Diaminoheptanedioate. N6-Acetyl-LL-2,6-diaminoheptanedioate + H2O <=> Acetate + LL-2,6-Diaminoheptanedioate (R02733, EC 3.5.1.47). Catalysed by N-acetyldiaminopimelate deacetylase: AFK25_04825.
8) LL-2,6-Diaminoheptanedioate <=> meso-2,6-Diaminoheptanedioate (R02735, EC 5.1.1.7). Catalysed by diaminopimelate epimerase: AFK25_12580.
9) meso-2,6-Diaminoheptanedioate <=> L-Lysine. meso-2,6-Diaminoheptanedioate <=> L-Lysine + CO2 (R00451, EC 4.1.1.20). Catalysed by diaminopimelate decarboxylase: AFK25_09365.

## Reaction sequence 9
1) Cob(II)yrinate a,c diamide <=> Adenosyl cobyrinate a,c diamide. 2 ATP + 2 Cob(II)yrinate a,c diamide + [Reduced NADPH---hemoprotein reductase] <=> 2 Triphosphate + 2 Adenosyl cobyrinate a,c diamide + [Oxidized NADPH---hemoprotein reductase] (R12184, EC 2.5.1.17). Catalysed by cob(I)alamin adenosyltransferase: AFK25_09165; cob(I)alamin adenosyltransferase: AFK25_03305.
2) Adenosyl cobyrinate a,c diamide <=> Adenosyl cobyrinate hexaamide. Adenosyl cobyrinate a,c diamide + 4 L-Glutamine + 4 ATP + 4 H2O <=> Adenosyl cobyrinate hexaamide + 4 L-Glutamate + 4 Orthophosphate + 4 ADP (R05225, EC 6.3.5.10). Catalysed by adenosylcobyric acid synthase: AFK25_03290.
3) Adenosyl cobyrinate hexaamide <=> Adenosyl cobinamide. ATP + Adenosyl cobyrinate hexaamide + (R)-1-Aminopropan-2-ol <=> ADP + Orthophosphate + Adenosyl cobinamide (R07302, EC 6.3.1.10). Catalysed by adenosylcobinamide-phosphate synthase: AFK25_09195.
4) Adenosyl cobinamide <=> Adenosyl cobinamide phosphate. Adenosyl cobinamide + ATP <=> Adenosyl cobinamide phosphate + ADP (R05221, EC 2.7.1.156). Catalysed by adenosylcobinamide kinase / adenosylcobinamide-phosphate guanylyltransferase: AFK25_09185. Alternatively: Adenosyl cobinamide + GTP <=> Adenosyl cobinamide phosphate + GDP (R06558, EC 2.7.1.156). Catalysed by adenosylcobinamide kinase / adenosylcobinamide-phosphate guanylyltransferase: AFK25_09185.
- Alternative to steps 3-4: Adenosyl cobyrinate hexaamide <=> Adenosyl cobinamide phosphate. Adenosyl cobyrinate hexaamide + D-1-Aminopropan-2-ol O-phosphate + ATP <=> Adenosyl cobinamide phosphate + ADP + Orthophosphate (R06529, EC 6.3.1.10). Catalysed by adenosylcobinamide-phosphate synthase: AFK25_09195.
5) Adenosyl cobinamide phosphate <=> Adenosine-GDP-cobinamide. Adenosyl cobinamide phosphate + GTP <=> Adenosine-GDP-cobinamide + Diphosphate (R05222, EC 2.7.7.62). Catalysed by adenosylcobinamide kinase / adenosylcobinamide-phosphate guanylyltransferase: AFK25_09185.
6) New starting compound: Dimethylbenzimidazole <=> N1-(5-Phospho-alpha-D-ribosyl)-5,6-dimethylbenzimidazole. Nicotinate D-ribonucleotide + Dimethylbenzimidazole <=> Nicotinate + N1-(5-Phospho-alpha-D-ribosyl)-5,6-dimethylbenzimidazole + H+ (R04148, EC 2.4.2.21). Catalysed by nicotinate-nucleotide--dimethylbenzimidazole phosphoribosyltransferase: AFK25_03295.
7) N1-(5-Phospho-alpha-D-ribosyl)-5,6-dimethylbenzimidazole <=> alpha-Ribazole. N1-(5-Phospho-alpha-D-ribosyl)-5,6-dimethylbenzimidazole + H2O <=> alpha-Ribazole + Orthophosphate (R04594, EC 3.1.3.73). Catalysed by alpha-ribazole phosphatase: AFK25_09175.
8) Adenosine-GDP-cobinamide + alpha-Ribazole <=> Cobamide coenzyme. Cobamide coenzyme + GMP <=> Adenosine-GDP-cobinamide + alpha-Ribazole (R05223, EC 2.7.8.26). Catalysed by adenosylcobinamide-GDP ribazoletransferase: AFK25_09180.

## Reaction sequence 10
1) Malonyl-[acyl-carrier protein] <=> Malonyl-[acp] methyl ester. S-Adenosyl-L-methionine + Malonyl-[acyl-carrier protein] <=> S-Adenosyl-L-homocysteine + Malonyl-[acp] methyl ester (R09543, EC 2.1.1.197). Catalysed by malonyl-CoA O-methyltransferase: AFK25_08590.
2) Malonyl-[acp] methyl ester <=> 3-Ketoglutaryl-[acp] methyl ester. Malonyl-[acp] methyl ester + Malonyl-[acyl-carrier protein] <=> 3-Ketoglutaryl-[acp] methyl ester + CO2 + Acyl-carrier protein (R10115, EC 2.3.1.179). Catalysed by 3-oxoacyl-[acyl-carrier-protein] synthase II: AFK25_03430.
3) 3-Ketoglutaryl-[acp] methyl ester <=> 3-Hydroxyglutaryl-[acp] methyl ester. 3-Ketoglutaryl-[acp] methyl ester + NADPH + H+ <=> 3-Hydroxyglutaryl-[acp] methyl ester + NADP+ (R10116, EC 1.1.1.100). Catalysed by 3-oxoacyl-[acyl-carrier protein] reductase: AFK25_04670, AFK25_05515, fabG.
4) 3-Hydroxyglutaryl-[acp] methyl ester <=> Enoylglutaryl-[acp] methyl ester. 3-Hydroxyglutaryl-[acp] methyl ester <=> Enoylglutaryl-[acp] methyl ester + H2O (R10117, EC 4.2.1.59). Catalysed by 3-hydroxyacyl-[acyl-carrier-protein] dehydratase: AFK25_13720.
5) Enoylglutaryl-[acp] methyl ester <=> Glutaryl-[acp] methyl ester. Enoylglutaryl-[acp] methyl ester + NADPH + H+ <=> Glutaryl-[acp] methyl ester + NADP+ (R10118, EC 1.3.1.10). Catalysed by enoyl-[acyl-carrier protein] reductase I: AFK25_03585.
6) Glutaryl-[acp] methyl ester <=> 3-Ketopimeloyl-[acp] methyl ester. Glutaryl-[acp] methyl ester + Malonyl-[acyl-carrier protein] <=> 3-Ketopimeloyl-[acp] methyl ester + CO2 + Acyl-carrier protein (R10119, EC 2.3.1.179). Catalysed by 3-oxoacyl-[acyl-carrier-protein] synthase II: AFK25_03430.
7) 3-Ketopimeloyl-[acp] methyl ester <=> 3-Hydroxypimeloyl-[acp] methyl ester. 3-Ketopimeloyl-[acp] methyl ester + NADPH + H+ <=> 3-Hydroxypimeloyl-[acp] methyl ester + NADP+ (R10120, EC 1.1.1.100). Catalysed by 3-oxoacyl-[acyl-carrier protein] reductase: AFK25_04670, AFK25_05515, fabG.
8) 3-Hydroxypimeloyl-[acp] methyl ester <=> Enoylpimeloyl-[acp] methyl ester. 3-Hydroxypimeloyl-[acp] methyl ester <=> Enoylpimeloyl-[acp] methyl ester + H2O (R10121, EC 4.2.1.59). Catalysed by 3-hydroxyacyl-[acyl-carrier-protein] dehydratase: AFK25_13720.
9) Enoylpimeloyl-[acp] methyl ester <=> Pimeloyl-[acyl-carrier protein] methyl ester. Enoylpimeloyl-[acp] methyl ester + NADPH + H+ <=> Pimeloyl-[acyl-carrier protein] methyl ester + NADP+ (R10122, EC 1.3.1.10). Catalysed by enoyl-[acyl-carrier protein] reductase I: AFK25_03585.
10) Pimeloyl-[acyl-carrier protein] methyl ester <=> Pimeloyl-[acyl-carrier protein]. Pimeloyl-[acyl-carrier protein] methyl ester + H2O <=> Pimeloyl-[acyl-carrier protein] + Methanol (R09725, EC 3.1.1.85). Catalysed by pimeloyl-[acyl-carrier protein] methyl ester esterase: AFK25_08595.

## Reaction sequence 11
1) GTP <=> 2,5-Diamino-6-(5-phospho-D-ribosylamino)pyrimidin-4(3H)-one. GTP + 4 H2O <=> Formate + 2,5-Diamino-6-(5-phospho-D-ribosylamino)pyrimidin-4(3H)-one + 2 Orthophosphate (R00425, EC 3.5.4.25). Catalysed by 3,4-dihydroxy 2-butanone 4-phosphate synthase / GTP cyclohydrolase II: AFK25_09340.
2) 2,5-Diamino-6-(5-phospho-D-ribosylamino)pyrimidin-4(3H)-one <=> 5-Amino-6-(5'-phosphoribosylamino)uracil. 2,5-Diamino-6-(5-phospho-D-ribosylamino)pyrimidin-4(3H)-one + H2O <=> 5-Amino-6-(5'-phosphoribosylamino)uracil + Ammonia (R03459, EC 3.5.4.26). Catalysed by diaminohydroxyphosphoribosylaminopyrimidine deaminase / 5-amino-6-(5-phosphoribosylamino)uracil reductase: AFK25_09350.
3) 5-Amino-6-(5'-phosphoribosylamino)uracil <=> 5-Amino-6-(5'-phospho-D-ribitylamino)uracil. 5-Amino-6-(5'-phospho-D-ribitylamino)uracil + NADP+ <=> 5-Amino-6-(5'-phosphoribosylamino)uracil + NADPH + H+ (R03458, EC 1.1.1.193). Catalysed by diaminohydroxyphosphoribosylaminopyrimidine deaminase / 5-amino-6-(5-phosphoribosylamino)uracil reductase: AFK25_09350.
4) 5-Amino-6-(5'-phospho-D-ribitylamino)uracil <=> 5-Amino-6-(1-D-ribitylamino)uracil. 5-Amino-6-(5'-phospho-D-ribitylamino)uracil + H2O <=> 5-Amino-6-(1-D-ribitylamino)uracil + Orthophosphate (R07280, EC 3.1.3.104). Catalysed by 5-amino-6-(5-phospho-D-ribitylamino)uracil phosphatase: AFK25_03345.
5) New starting compound: D-Ribulose 5-phosphate <=> L-3,4-Dihydroxybutan-2-one 4-phosphate. D-Ribulose 5-phosphate <=> L-3,4-Dihydroxybutan-2-one 4-phosphate + Formate (R07281, EC 4.1.99.12). Catalysed by 3,4-dihydroxy 2-butanone 4-phosphate synthase / GTP cyclohydrolase II: AFK25_09340.
6) 5-Amino-6-(1-D-ribitylamino)uracil + L-3,4-Dihydroxybutan-2-one 4-phosphate <=> 6,7-Dimethyl-8-(D-ribityl)lumazine. 5-Amino-6-(1-D-ribitylamino)uracil + L-3,4-Dihydroxybutan-2-one 4-phosphate <=> 6,7-Dimethyl-8-(D-ribityl)lumazine + 2 H2O + Orthophosphate (R04457, EC 2.5.1.78). Catalysed by 6,7-dimethyl-8-ribityllumazine synthase: ribH (AFK25_09335).
7) 6,7-Dimethyl-8-(D-ribityl)lumazine <=> Riboflavin. 2 6,7-Dimethyl-8-(D-ribityl)lumazine <=> Riboflavin + 5-Amino-6-(1-D-ribitylamino)uracil (R00066, EC 2.5.1.9). Catalysed by riboflavin synthase: AFK25_09345.
8) Riboflavin <=> FMN. ATP + Riboflavin <=> ADP + FMN (R00549, EC 2.7.1.26). Catalysed by riboflavin kinase / FMN adenylyltransferase: AFK25_05910.
9) FMN <=> FAD. ATP + FMN <=> Diphosphate + FAD (R00161, EC 2.7.7.2). Catalysed by riboflavin kinase / FMN adenylyltransferase: AFK25_05910.

## Reaction sequence 12
1) Oxaloacetate <=> Phosphoenolpyruvate. ATP + Oxaloacetate <=> ADP + Phosphoenolpyruvate + CO2 (R00341, EC 4.1.1.49). Catalysed by phosphoenolpyruvate carboxykinase (ATP): AFK25_12095.
2) Phosphoenolpyruvate <=> 2-Phospho-D-glycerate. Reaction R00658 (eno), as in step 9 of reaction sequence 6.
3) 2-Phospho-D-glycerate <=> 3-Phospho-D-glycerate. Reaction R01518 (AFK25_12900), as in step 8 of reaction sequence 6.
4) 3-Phospho-D-glycerate <=> 3-Phospho-D-glyceroyl phosphate. Reaction R01512 (pgk), as in step 7 of reaction sequence 6.
5) 3-Phospho-D-glyceroyl phosphate <=> D-Glyceraldehyde 3-phosphate. Reaction R01061 (AFK25_12915, AFK25_11565), as in step 6 of reaction sequence 6. Alternatively: Reaction R01063 (AFK25_11565), as in step 6 of reaction sequence 6.
6) D-Glyceraldehyde 3-phosphate <=> Glycerone phosphate. Reaction R01015 (tpiA), as in step 5 of reaction sequence 6.
7) Glycerone phosphate + D-Glyceraldehyde 3-phosphate <=> D-Fructose 1,6-bisphosphate. Reaction R01068 (AFK25_13970), as in step 4 of reaction sequence 6.
8) D-Fructose 1,6-bisphosphate <=> D-Fructose 6-phosphate. D-Fructose 1,6-bisphosphate + H2O <=> D-Fructose 6-phosphate + Orthophosphate (R00762, EC 3.1.3.11). Catalysed by fructose-1,6-bisphosphatase II: glpX (AFK25_13955).

## Reaction sequence 13 (genes listed for only part of it)
1) L-Aspartate <=> 4-Phospho-L-aspartate. Reaction R00480 (AFK25_05955, AFK25_13560), as in step 1 of reaction sequence 8.
2) 4-Phospho-L-aspartate <=> L-Aspartate 4-semialdehyde. Reaction R02291 (AFK25_05950), as in step 2 of reaction sequence 8.
3) L-Aspartate 4-semialdehyde <=> L-Homoserine. L-Homoserine + NAD+ <=> L-Aspartate 4-semialdehyde + NADH + H+ (R01773, EC 1.1.1.3). Catalysed by homoserine dehydrogenase: AFK25_12625. Alternatively: L-Homoserine + NADP+ <=> L-Aspartate 4-semialdehyde + NADPH + H+ (R01775, EC 1.1.1.3). Catalysed by homoserine dehydrogenase: AFK25_12625.
4) L-Homoserine <=> O-Succinyl-L-homoserine. Succinyl-CoA + L-Homoserine <=> CoA + O-Succinyl-L-homoserine (R01777, EC 2.3.1.46). Catalysed by homoserine O-succinyltransferase/O-acetyltransferase: AFK25_07070.
5) O-Succinyl-L-homoserine <=> L-Cystathionine. O-Succinyl-L-homoserine + L-Cysteine <=> L-Cystathionine + Succinate (R03260, EC 2.5.1.48). Catalysed by cystathionine gamma-synthase: AFK25_03760.
6) From the product of step 3: L-Homoserine <=> O-Phospho-L-homoserine. ATP + L-Homoserine <=> ADP + O-Phospho-L-homoserine (R01771, EC 2.7.1.39). Catalysed by homoserine kinase: AFK25_12615.
7) O-Phospho-L-homoserine <=> L-Cystathionine. Reaction R13363.
8) L-Cystathionine <=> L-Homocysteine. L-Cystathionine + H2O <=> L-Homocysteine + Ammonia + Pyruvate (R01286, EC 4.4.1.13). Catalysed by cysteine-S-conjugate beta-lyase: AFK25_03765.
9) L-Homocysteine <=> L-Methionine. 5-Methyltetrahydrofolate + L-Homocysteine <=> Tetrahydrofolate + L-Methionine (R00946, EC 2.1.1.13). Catalysed by 5-methyltetrahydrofolate--homocysteine methyltransferase: AFK25_03310; methionine synthase / methylenetetrahydrofolate reductase (NADH): AFK25_03315.

## Reaction sequence 14
1) D-Glyceraldehyde 3-phosphate + Pyruvate <=> 1-Deoxy-D-xylulose 5-phosphate. Pyruvate + D-Glyceraldehyde 3-phosphate <=> 1-Deoxy-D-xylulose 5-phosphate + CO2 (R05636, EC 2.2.1.7). Catalysed by 1-deoxy-D-xylulose-5-phosphate synthase: AFK25_09820.
2) 1-Deoxy-D-xylulose 5-phosphate <=> 2-C-Methyl-D-erythritol 4-phosphate. 2-C-Methyl-D-erythritol 4-phosphate + NADP+ <=> 1-Deoxy-D-xylulose 5-phosphate + NADPH + H+ (R05688, EC 1.1.1.267). Catalysed by 1-deoxy-D-xylulose-5-phosphate reductoisomerase: AFK25_05850.
3) 2-C-Methyl-D-erythritol 4-phosphate <=> 4-(Cytidine 5'-diphospho)-2-C-methyl-D-erythritol. 2-C-Methyl-D-erythritol 4-phosphate + CTP <=> 4-(Cytidine 5'-diphospho)-2-C-methyl-D-erythritol + Diphosphate (R05633, EC 2.7.7.60). Catalysed by 2-C-methyl-D-erythritol 4-phosphate cytidylyltransferase: AFK25_00480.
4) 4-(Cytidine 5'-diphospho)-2-C-methyl-D-erythritol <=> 2-Phospho-4-(cytidine 5'-diphospho)-2-C-methyl-D-erythritol. 4-(Cytidine 5'-diphospho)-2-C-methyl-D-erythritol + ATP <=> 2-Phospho-4-(cytidine 5'-diphospho)-2-C-methyl-D-erythritol + ADP (R05634, EC 2.7.1.148). Catalysed by 4-diphosphocytidyl-2-C-methyl-D-erythritol kinase: ipk (AFK25_00250).
5) 2-Phospho-4-(cytidine 5'-diphospho)-2-C-methyl-D-erythritol <=> 2-C-Methyl-D-erythritol 2,4-cyclodiphosphate. 2-Phospho-4-(cytidine 5'-diphospho)-2-C-methyl-D-erythritol <=> 2-C-Methyl-D-erythritol 2,4-cyclodiphosphate + CMP (R05637, EC 4.6.1.12). Catalysed by 2-C-methyl-D-erythritol 2,4-cyclodiphosphate synthase: AFK25_00485.
6) 2-C-Methyl-D-erythritol 2,4-cyclodiphosphate <=> 1-Hydroxy-2-methyl-2-butenyl 4-diphosphate. 2-C-Methyl-D-erythritol 2,4-cyclodiphosphate + 2 Reduced ferredoxin <=> 1-Hydroxy-2-methyl-2-butenyl 4-diphosphate + H2O + 2 Oxidized ferredoxin (R08689, EC 1.17.7.1). Catalysed by (E)-4-hydroxy-3-methylbut-2-enyl-diphosphate synthase: AFK25_10200. Alternatively: 1-Hydroxy-2-methyl-2-butenyl 4-diphosphate + H2O + Oxidized flavodoxin <=> 2-C-Methyl-D-erythritol 2,4-cyclodiphosphate + Reduced flavodoxin (R10859, EC 1.17.7.3). Catalysed by (E)-4-hydroxy-3-methylbut-2-enyl-diphosphate synthase: AFK25_10200.
7) 1-Hydroxy-2-methyl-2-butenyl 4-diphosphate <=> Isopentenyl diphosphate. 1-Hydroxy-2-methyl-2-butenyl 4-diphosphate + 2 Reduced ferredoxin + 2 H+ <=> Isopentenyl diphosphate + 2 Oxidized ferredoxin + H2O (R05884, EC 1.17.7.4). Catalysed by 4-hydroxy-3-methylbut-2-en-1-yl diphosphate reductase: AFK25_10255.
8) Isopentenyl diphosphate <=> Dimethylallyl diphosphate (R01123, EC 5.3.3.2). Catalysed by isopentenyl-diphosphate Delta-isomerase: AFK25_09005.

## Reaction sequence 15
1) L-Glutamyl-tRNA(Glu) <=> (S)-4-Amino-5-oxopentanoate. L-Glutamyl-tRNA(Glu) + NADPH + H+ <=> (S)-4-Amino-5-oxopentanoate + tRNA(Glu) + NADP+ (R04109, EC 1.2.1.70). Catalysed by glutamyl-tRNA reductase: AFK25_11120.
2) (S)-4-Amino-5-oxopentanoate <=> 5-Aminolevulinate. 5-Aminolevulinate <=> (S)-4-Amino-5-oxopentanoate (R02272, EC 5.4.3.8). Catalysed by glutamate-1-semialdehyde 2,1-aminomutase: AFK25_01965, AFK25_11095.
3) 5-Aminolevulinate <=> Porphobilinogen. 2 5-Aminolevulinate <=> Porphobilinogen + 2 H2O (R00036, EC 4.2.1.24). Catalysed by porphobilinogen synthase: AFK25_11100.
4) Porphobilinogen <=> Hydroxymethylbilane. 4 Porphobilinogen + H2O <=> Hydroxymethylbilane + 4 Ammonia (R00084, EC 2.5.1.61). Catalysed by hydroxymethylbilane synthase: AFK25_11110.
5) Hydroxymethylbilane <=> Uroporphyrinogen III. Hydroxymethylbilane <=> Uroporphyrinogen III + H2O (R03165, EC 4.2.1.75). Catalysed by uroporphyrinogen-III synthase: AFK25_07030, AFK25_11105.
6) Uroporphyrinogen III <=> Coproporphyrinogen III. Uroporphyrinogen III <=> Coproporphyrinogen III + 4 CO2 (R03197, EC 4.1.1.37). Catalysed by uroporphyrinogen decarboxylase: AFK25_02875.
7) Coproporphyrinogen III <=> Coproporphyrin III. Coproporphyrinogen III + 3 Oxygen <=> Coproporphyrin III + 3 Hydrogen peroxide (R04178, EC 1.3.3.15). Catalysed by protoporphyrinogen/coproporphyrinogen III oxidase: AFK25_02885.
8) Coproporphyrin III <=> Fe-coproporphyrin III. Fe-coproporphyrin III + 2 H+ <=> Coproporphyrin III + Fe2+ (R11329, EC 4.99.1.9). Catalysed by protoporphyrin/coproporphyrin ferrochelatase: AFK25_02880.
9) Fe-coproporphyrin III <=> Heme. Fe-coproporphyrin III + 2 Hydrogen peroxide <=> Heme + 2 CO2 + 4 H2O (R11522, EC 1.3.98.5). Catalysed by hydrogen peroxide-dependent heme synthase: AFK25_14125.

## Reaction sequence 16
1) ADP <=> dADP. dADP + Thioredoxin disulfide + H2O <=> Thioredoxin + ADP (R02017, EC 1.17.4.1). Catalysed by ribonucleoside-diphosphate reductase alpha chain: AFK25_09955, AFK25_12215; ribonucleoside-diphosphate reductase beta chain: AFK25_12225.
2) dADP <=> dATP. ATP + dADP <=> ADP + dATP (R01137, EC 2.7.4.6). Catalysed by nucleoside-diphosphate kinase: AFK25_08930.
3) New starting compound: GDP <=> dGDP. dGDP + Thioredoxin disulfide + H2O <=> GDP + Thioredoxin (R02019, EC 1.17.4.1). Catalysed by ribonucleoside-diphosphate reductase alpha chain: AFK25_09955, AFK25_12215; ribonucleoside-diphosphate reductase beta chain: AFK25_12225.
4) dGDP <=> dGTP. ATP + dGDP <=> ADP + dGTP (R01857, EC 2.7.4.6). Catalysed by nucleoside-diphosphate kinase: AFK25_08930.
5) New starting compound: CDP <=> dCDP. dCDP + Thioredoxin disulfide + H2O <=> Thioredoxin + CDP (R02024, EC 1.17.4.1). Catalysed by ribonucleoside-diphosphate reductase alpha chain: AFK25_09955, AFK25_12215; ribonucleoside-diphosphate reductase beta chain: AFK25_12225.
6) dCDP <=> dCTP. ATP + dCDP <=> ADP + dCTP (R02326, EC 2.7.4.6). Catalysed by nucleoside-diphosphate kinase: AFK25_08930.
7) New starting compound: UDP <=> dUDP. dUDP + Thioredoxin disulfide + H2O <=> Thioredoxin + UDP (R02018, EC 1.17.4.1). Catalysed by ribonucleoside-diphosphate reductase alpha chain: AFK25_09955, AFK25_12215; ribonucleoside-diphosphate reductase beta chain: AFK25_12225.
8) dUDP <=> dUTP. ATP + dUDP <=> ADP + dUTP (R02331, EC 2.7.4.6). Catalysed by nucleoside-diphosphate kinase: AFK25_08930.

## Reaction sequence 17
1) L-Glutamyl-tRNA(Glu) <=> (S)-4-Amino-5-oxopentanoate. Reaction R04109 (AFK25_11120), as in step 1 of reaction sequence 15.
2) (S)-4-Amino-5-oxopentanoate <=> 5-Aminolevulinate. Reaction R02272 (AFK25_01965, AFK25_11095), as in step 2 of reaction sequence 15.
3) 5-Aminolevulinate <=> Porphobilinogen. Reaction R00036 (AFK25_11100), as in step 3 of reaction sequence 15.
4) Porphobilinogen <=> Hydroxymethylbilane. Reaction R00084 (AFK25_11110), as in step 4 of reaction sequence 15.
5) Hydroxymethylbilane <=> Uroporphyrinogen III. Reaction R03165 (AFK25_07030, AFK25_11105), as in step 5 of reaction sequence 15.
6) Uroporphyrinogen III <=> Precorrin 2. 2 S-Adenosyl-L-methionine + Uroporphyrinogen III <=> 2 S-Adenosyl-L-homocysteine + Precorrin 2 (R03194, EC 2.1.1.107). Catalysed by uroporphyrin-III C-methyltransferase: AFK25_01725, AFK25_03300.
7) Precorrin 2 <=> Sirohydrochlorin. Precorrin 2 + NAD+ <=> Sirohydrochlorin + NADH + H+ (R03947, EC 1.3.1.76). Catalysed by precorrin-2 dehydrogenase: AFK25_01715.
8) Sirohydrochlorin <=> Siroheme. Siroheme + 2 H+ <=> Fe2+ + Sirohydrochlorin (R02864, EC 4.99.1.4). Catalysed by sirohydrochlorin ferrochelatase: AFK25_01720.

## Reaction sequence 18
1) Phosphoenolpyruvate + D-Erythrose 4-phosphate <=> 2-Dehydro-3-deoxy-D-arabino-heptonate 7-phosphate. Phosphoenolpyruvate + D-Erythrose 4-phosphate + H2O <=> 2-Dehydro-3-deoxy-D-arabino-heptonate 7-phosphate + Orthophosphate (R01826, EC 2.5.1.54). Catalysed by 3-deoxy-7-phosphoheptulonate synthase / chorismate mutase: AFK25_11880.
2) 2-Dehydro-3-deoxy-D-arabino-heptonate 7-phosphate <=> 3-Dehydroquinate. 2-Dehydro-3-deoxy-D-arabino-heptonate 7-phosphate <=> 3-Dehydroquinate + Orthophosphate (R03083, EC 4.2.3.4). Catalysed by 3-dehydroquinate synthase: AFK25_08915.
3) 3-Dehydroquinate <=> 3-Dehydroshikimate. 3-Dehydroquinate <=> 3-Dehydroshikimate + H2O (R03084, EC 4.2.1.10). Catalysed by 3-dehydroquinate dehydratase II: AFK25_09920.
4) 3-Dehydroshikimate <=> Shikimate. Shikimate + NADP+ <=> 3-Dehydroshikimate + NADPH + H+ (R02413, EC 1.1.1.25). Catalysed by shikimate dehydrogenase: AFK25_10485.
5) Shikimate <=> Shikimate 3-phosphate. ATP + Shikimate <=> ADP + Shikimate 3-phosphate (R02412, EC 2.7.1.71). Catalysed by shikimate kinase: AFK25_10000.
6) Shikimate 3-phosphate <=> 5-O-(1-Carboxyvinyl)-3-phosphoshikimate. Phosphoenolpyruvate + Shikimate 3-phosphate <=> Orthophosphate + 5-O-(1-Carboxyvinyl)-3-phosphoshikimate (R03460, EC 2.5.1.19). Catalysed by 3-phosphoshikimate 1-carboxyvinyltransferase: AFK25_08865.
7) 5-O-(1-Carboxyvinyl)-3-phosphoshikimate <=> Chorismate. 5-O-(1-Carboxyvinyl)-3-phosphoshikimate <=> Chorismate + Orthophosphate (R01714, EC 4.2.3.5). Catalysed by chorismate synthase: AFK25_08920.

## Reaction sequence 19
1) Oxaloacetate + Acetyl-CoA <=> Citrate. Citrate + CoA <=> Acetyl-CoA + H2O + Oxaloacetate (R00351, EC 2.3.3.5). Catalysed by 2-methylcitrate synthase: AFK25_11615.
2) Citrate <=> Isocitrate. Citrate <=> cis-Aconitate + H2O (R01325, EC 4.2.1.3). Catalysed by aconitate hydratase A / 2-methylisocitrate dehydratase: AFK25_06930. Then: Isocitrate <=> cis-Aconitate + H2O (R01900, EC 4.2.1.3). Catalysed by aconitate hydratase A / 2-methylisocitrate dehydratase: AFK25_06930. Alternatively: Citrate <=> Isocitrate (R01324, EC 4.2.1.3). Catalysed by aconitate hydratase A / 2-methylisocitrate dehydratase: AFK25_06930.
3) Isocitrate <=> 2-Oxoglutarate. Isocitrate + NADP+ <=> Oxalosuccinate + NADPH + H+ (R01899, EC 1.1.1.42). Catalysed by isocitrate dehydrogenase: AFK25_11610. Then: Oxalosuccinate <=> 2-Oxoglutarate + CO2 (R00268, EC 1.1.1.42). Catalysed by isocitrate dehydrogenase: AFK25_11610. Alternatively: Isocitrate + NADP+ <=> 2-Oxoglutarate + CO2 + NADPH + H+ (R00267, EC 1.1.1.42). Catalysed by isocitrate dehydrogenase: AFK25_11610.

## Reaction sequence 20 (genes listed for only part of it)
1) 2-Oxoglutarate + Enzyme N6-(lipoyl)lysine => [Dihydrolipoyllysine-residue succinyltransferase] S-succinyldihydrolipoyllysine. Reaction R00621 then R03316 or R01700.
2) [Dihydrolipoyllysine-residue succinyltransferase] S-succinyldihydrolipoyllysine => Succinyl-CoA + Enzyme N6-(dihydrolipoyl)lysine. Reaction R02570.
3) Enzyme N6-(dihydrolipoyl)lysine <=> Enzyme N6-(lipoyl)lysine. Enzyme N6-(dihydrolipoyl)lysine + NAD+ <=> Enzyme N6-(lipoyl)lysine + NADH + H+ (R07618, EC 1.8.1.4). Catalysed by dihydrolipoyl dehydrogenase: AFK25_04875, AFK25_09760.
- Alternative to steps 1-2: 2-Oxoglutarate <=> Succinyl-CoA. 2 Reduced ferredoxin + Succinyl-CoA + CO2 + 2 H+ <=> 2 Oxidized ferredoxin + 2-Oxoglutarate + CoA (R01197, EC 1.2.7.11, 1.2.7.3). Catalysed by 2-oxoglutarate/2-oxoacid ferredoxin oxidoreductase subunit alpha: AFK25_06755; 2-oxoglutarate/2-oxoacid ferredoxin oxidoreductase subunit beta: AFK25_06760.
4) Succinyl-CoA <=> Succinate. ATP + Succinate + CoA <=> ADP + Orthophosphate + Succinyl-CoA (R00405, EC 6.2.1.5). Catalysed by succinyl-CoA synthetase alpha subunit: AFK25_05610; succinyl-CoA synthetase beta subunit: sucC (AFK25_05605).
5) Succinate <=> Fumarate. Quinone + Succinate <=> Hydroquinone + Fumarate (R02164, EC 1.3.5.1). Catalysed by succinate dehydrogenase flavoprotein subunit: sdhA (AFK25_11245); succinate dehydrogenase iron-sulfur subunit: sdhB (AFK25_11240).
6) Fumarate <=> (S)-Malate. (S)-Malate <=> Fumarate + H2O (R01082, EC 4.2.1.2). Catalysed by fumarate hydratase, class I: AFK25_01805.
7) (S)-Malate <=> Oxaloacetate. (S)-Malate + NAD+ <=> Oxaloacetate + NADH + H+ (R00342, EC 1.1.1.37). Catalysed by malate dehydrogenase: AFK25_11605. Alternatively: (S)-Malate + Quinone <=> Oxaloacetate + Hydroquinone (R00361, EC 1.1.5.4). Catalysed by malate dehydrogenase (quinone): AFK25_06060.

## Reaction sequence 21
1) D-Fructose 6-phosphate <=> D-Glucosamine 6-phosphate. L-Glutamine + D-Fructose 6-phosphate <=> L-Glutamate + D-Glucosamine 6-phosphate (R00768, EC 2.6.1.16). Catalysed by glutamine---fructose-6-phosphate transaminase (isomerizing): AFK25_00905.
2) D-Glucosamine 6-phosphate <=> alpha-D-Glucosamine 1-phosphate. alpha-D-Glucosamine 1-phosphate <=> D-Glucosamine 6-phosphate (R02060, EC 5.4.2.10). Catalysed by phosphoglucosamine mutase: AFK25_00900.
3) alpha-D-Glucosamine 1-phosphate <=> N-Acetyl-alpha-D-glucosamine 1-phosphate. Acetyl-CoA + alpha-D-Glucosamine 1-phosphate <=> CoA + N-Acetyl-alpha-D-glucosamine 1-phosphate (R05332, EC 2.3.1.157). Catalysed by bifunctional UDP-N-acetylglucosamine pyrophosphorylase / glucosamine-1-phosphate N-acetyltransferase: glmU (AFK25_00270).
4) N-Acetyl-alpha-D-glucosamine 1-phosphate <=> UDP-N-acetyl-alpha-D-glucosamine. UTP + N-Acetyl-alpha-D-glucosamine 1-phosphate <=> Diphosphate + UDP-N-acetyl-alpha-D-glucosamine (R00416, EC 2.7.7.23). Catalysed by bifunctional UDP-N-acetylglucosamine pyrophosphorylase / glucosamine-1-phosphate N-acetyltransferase: glmU.
5) UDP-N-acetyl-alpha-D-glucosamine <=> UDP-N-acetyl-3-(1-carboxyvinyl)-D-glucosamine. Phosphoenolpyruvate + UDP-N-acetyl-alpha-D-glucosamine <=> UDP-N-acetyl-3-(1-carboxyvinyl)-D-glucosamine + Orthophosphate (R00660, EC 2.5.1.7). Catalysed by UDP-N-acetylglucosamine 1-carboxyvinyltransferase: AFK25_13760, AFK25_13960.
6) UDP-N-acetyl-3-(1-carboxyvinyl)-D-glucosamine <=> UDP-N-acetylmuramate. UDP-N-acetylmuramate + NAD+ <=> UDP-N-acetyl-3-(1-carboxyvinyl)-D-glucosamine + NADH + H+ (R03191, EC 1.3.1.98). Catalysed by UDP-N-acetylmuramate dehydrogenase: AFK25_05230. Alternatively: UDP-N-acetylmuramate + NADP+ <=> UDP-N-acetyl-3-(1-carboxyvinyl)-D-glucosamine + NADPH + H+ (R03192, EC 1.3.1.98). Catalysed by UDP-N-acetylmuramate dehydrogenase: AFK25_05230.

## Reaction sequence 22
1) Acetyl-CoA + Oxaloacetate <=> Citrate. Reaction R00351 (AFK25_11615), as in step 1 of reaction sequence 19.
2) Citrate <=> cis-Aconitate. Reaction R01325 (AFK25_06930), as in step 2 of reaction sequence 19.
3) cis-Aconitate <=> Isocitrate. Reaction R01900 (AFK25_06930), as in step 2 of reaction sequence 19.
4) Isocitrate <=> Glyoxylate. Isocitrate <=> Succinate + Glyoxylate (R00479, EC 4.1.3.1). Catalysed by isocitrate/methylisocitrate lyase: AFK25_03015.
5) Acetyl-CoA + Glyoxylate <=> (S)-Malate. (S)-Malate + CoA <=> Acetyl-CoA + H2O + Glyoxylate (R00472, EC 2.3.3.9). Catalysed by malate synthase: AFK25_06455.
6) (S)-Malate <=> Oxaloacetate. Reaction R00342 (AFK25_11605), as in step 7 of reaction sequence 20.

## Reaction sequence 23
1) L-Methionine <=> S-Adenosyl-L-methionine. Reaction R00177 (AFK25_12090), as in step 1 of reaction sequence 5.
2) S-Adenosyl-L-methionine <=> S-Adenosyl-L-homocysteine (R10404, EC 2.1.1.-). Catalysed by putative AdoMet-dependent methyltransferase: AFK25_10620.
3) S-Adenosyl-L-homocysteine <=> S-Ribosyl-L-homocysteine. S-Adenosyl-L-homocysteine + H2O <=> S-Ribosyl-L-homocysteine + Adenine (R00194, EC 3.2.2.9). Catalysed by adenosylhomocysteine nucleosidase: AFK25_10615.
4) S-Ribosyl-L-homocysteine <=> L-Homocysteine. S-Ribosyl-L-homocysteine <=> (S)-4,5-Dihydroxypentane-2,3-dione + L-Homocysteine (R01291, EC 4.4.1.21). Catalysed by S-ribosylhomocysteine lyase: AFK25_12185.
5) L-Homocysteine <=> L-Cystathionine. O-Acetyl-L-serine + L-Homocysteine <=> L-Cystathionine + Acetate (R10305, EC 2.5.1.134). Catalysed by cystathionine beta-synthase (O-acetyl-L-serine): AFK25_10610.
6) L-Cystathionine <=> L-Cysteine. L-Cystathionine + H2O <=> L-Cysteine + Ammonia + 2-Oxobutanoate (R01001, EC 4.4.1.1). Catalysed by cystathionine gamma-lyase / homocysteine desulfhydrase: AFK25_10605.

This pathway is Metabolic pathways - Anoxybacillus gonensis.
KEGG pathway agn01100
